One subsystem of SRR9220238.asm1 (Gibbons-Lab/2021_microbiome_course_data), a genome-scale metabolic model of an organism or community that the file does not name: 14 reactions and 14 genes.
The model file names no subsystems; reactions are grouped by the subsystem or pathway that their identifiers have in BiGG, VMH, KEGG or MetaCyc, so a group may be only a fragment of its pathway.

reaction | equation | compartment | EC | gene rule | PMID
Sedoheptulose 1,7-bisphosphate D-glyceraldehyde-3-phosphate-lyase | Sedoheptulose 1,7-bisphosphate ⇌ Dihydroxyacetone phosphate + D-Erythrose 4-phosphate | cytosol | 4.1.2.13 | k141_20_75 | -
Transaldolase | Glyceraldehyde 3-phosphate + Sedoheptulose 7-phosphate ⇌ D-Erythrose 4-phosphate + D-Fructose 6-phosphate | cytosol | 2.2.1.2 | k141_22_415 | -
Transketolase | D-Erythrose 4-phosphate + D-Xylulose 5-phosphate ⇌ D-Fructose 6-phosphate + Glyceraldehyde 3-phosphate | cytosol | 2.2.1.1 | k141_22_416 | -
Transketolase | Alpha-D-Ribose 5-phosphate + D-Xylulose 5-phosphate ⇌ Glyceraldehyde 3-phosphate + Sedoheptulose 7-phosphate | cytosol | 2.2.1.1 | k141_22_416 | -
Glucose 6-phosphate dehydrogenase | D-Glucose 6-phosphate + NADP+ ⇌ 6-phospho-D-glucono-1,5-lactone + H+ + NADPH | cytosol | 1.1.1.363, 1.1.1.49 | k141_22_190 | -
6-phosphogluconolactonase | 6-phospho-D-glucono-1,5-lactone + H2O → 6-Phospho-D-gluconate + H+ | cytosol | 3.1.1.31 | k141_22_192 or k141_7_28 | -
6-phosphogluconate dehydratase | 6-Phospho-D-gluconate → 2-Dehydro-3-deoxy-D-gluconate 6-phosphate + H2O | cytosol | 4.2.1.12 | k141_22_84 or k141_4_16 | -
2-dehydro-3-deoxy-phosphogluconate aldolase | 2-Dehydro-3-deoxy-D-gluconate 6-phosphate → Glyceraldehyde 3-phosphate + Pyruvate | cytosol | 4.1.2.14, 4.1.2.55 | - | -
Phosphogluconate dehydrogenase | 6-Phospho-D-gluconate + NADP+ → CO2 + NADPH + D-Ribulose 5-phosphate | cytosol | 1.1.1.351, 1.1.1.44 | k141_22_187 or k141_23_252 | -
Ribulose 5-phosphate 3-epimerase | D-Ribulose 5-phosphate ⇌ D-Xylulose 5-phosphate | cytosol | 5.1.3.1 | k141_22_458 | -
Phosphoketolase (xylulose-5-phosphate utilizing) | Phosphate + D-Xylulose 5-phosphate → Acetyl phosphate + Glyceraldehyde 3-phosphate + H2O | cytosol | - | k141_22_251 | -
Ribose-5-phosphate isomerase | Alpha-D-Ribose 5-phosphate ⇌ D-Ribulose 5-phosphate | cytosol | 5.3.1.6 | k141_23_84 | -
Glucose 6 phosphate isomerase | D-Glucose 6-phosphate ⇌ Beta D glucose 6 phosphate | cytosol | 5.1.3.15, 5.3.1.9 | k141_23_216 | -
Beta-D-Glucose-6-phosphate NADP+ 1-oxoreductase | Beta D glucose 6 phosphate + NADP+ → 6-phospho-D-glucono-1,5-lactone + H+ + NADPH | cytosol | 1.1.1.363, 1.1.1.49 | k141_22_190 | -

Subsystem: Pentose phosphate pathway